Organism: Homo sapiens
Category: Metabolic

## Summary
A triglyceride (TG, triacylglycerol, TAG, or triacylglyceride) is an ester derived from glycerol and three fatty acids. Triglycerides are the main constituents of body fat in humans and other animals, as well as vegetable fat. They are also present in the blood to enable the bidirectional transference of adipose fat and blood glucose from the liver, and are a major component of human skin oils. (Wikipedia) De novo biosynthesis of triglycerides is also known as the phosphatidic acid pathway, and it is mainly associated with the liver and adipose tissue. All membrane-localized enzymes are coloured dark green in the image. First, dihydroxyacetone phosphate (or glycerone phosphate) from glycolysis is used by the cytosolic enzyme glycerol-3-phosphate dehydrogenase [NAD(+)] to synthesize sn-glycerol 3-phosphate. Second, the mitochondrial outer membrane enzyme glycerol-3-phosphate acyltransferase esterifies an acyl-group to the sn-1 position of sn-glycerol 3-phosphate to form 1-acyl-sn-glycerol 3-phosphate (lysophosphatidic acid or LPA). The next three steps are localized to the endoplasmic reticulum membrane. The enzyme 1-acyl-sn-glycerol-3-phosphate acyltransferase converts LPA into phosphatidic acid (1,2-diacyl-sn-glycerol 3-phosphate) by esterifying an acyl-group to the sn-2 position of the glycerol backbone. Next, magnesium-dependent phosphatidate phosphatase catalyzes the conversion of phosphatidic acid into diacylglycerol. Last, the enzyme diacylglycerol O-acyltransferase synthesizes triacylglycerol from diacylglycerol and a fatty acyl-CoA.

## Reactions
1. NADH + Dihydroxyacetone phosphate + Hydrogen Ion => NAD + Glycerol 3-phosphate; catalysed by Glycerol-3-phosphate dehydrogenase [NAD(+)], cytoplasmic (GPD1)
2. Heneicosanoyl-CoA + Glycerol 3-phosphate => Coenzyme A + LPA(21:0/0:0); catalysed by Glycerol-3-phosphate acyltransferase 1, mitochondrial (GPAM)
3. Isotetracosanoyl-CoA + LPA(21:0/0:0) => Coenzyme A + PA(21:0/i-24:0); catalysed by 1-acyl-sn-glycerol-3-phosphate acyltransferase alpha (AGPAT1)
4. PA(21:0/i-24:0) + Water => Phosphate + DG(21:0/i-24:0/0:0); catalysed by Phosphatidate phosphatase LPIN1 (LPIN1)
5. Isotridecanoyl-CoA + DG(21:0/i-24:0/0:0) => Coenzyme A + TG(21:0/i-24:0/i-13:0); catalysed by Diacylglycerol O-acyltransferase 1 (DGAT1)

## Linked pathways
Glycolysis via Dihydroxyacetone phosphate

## Proteins
Glycerol-3-phosphate acyltransferase 1, mitochondrial (GPAM, Q9HCL2); Glycerol-3-phosphate dehydrogenase [NAD(+)], cytoplasmic (GPD1, P21695); 1-acyl-sn-glycerol-3-phosphate acyltransferase alpha (AGPAT1, Q99943); Diacylglycerol O-acyltransferase 1 (DGAT1, O75907); Phosphatidate phosphatase LPIN1 (LPIN1, Q14693)

## Metabolites
Coenzyme A; DG(21:0/i-24:0/0:0); Dihydroxyacetone phosphate; Glycerol 3-phosphate; Heneicosanoyl-CoA; Hydrogen Ion; Isotetracosanoyl-CoA; Isotridecanoyl-CoA; LPA(21:0/0:0); NAD; NADH; PA(21:0/i-24:0); Phosphate; TG(21:0/i-24:0/i-13:0); Water

## References
PMID 18238778, PMID 21873652, PMID 16214399, PMID 8944226, PMID 24549054, PMID 7772607, PMID 14702039, PMID 17974005

Pathway: De Novo Triacylglycerol Biosynthesis TG(21:0/i-24:0/i-13:0) (SMP0036000, PW036902)